One subsystem of bin_101 (msysbio/microbetag), a genome-scale metabolic model of an organism or community that the file does not name: 33 reactions and 19 genes.
The model file names no subsystems; reactions are grouped by the subsystem or pathway that their identifiers have in BiGG, VMH, KEGG or MetaCyc, so a group may be only a fragment of its pathway.

- Acetaldehyde [extracellular space] ⇌ Acetaldehyde [cytosol]. Acetaldehyde reversible transport, spontaneous (no gene). MetaNetX MNXR95212.
- N-Acetylneuraminate [extracellular space] + H+ [extracellular space] → N-Acetylneuraminate [cytosol] + H+ [cytosol]. N-acetylneuraminate proton symport, encoded by c_000000004947_47. Rhea 28987, 28988; MetaNetX MNXR95291.
- L-Arginine [extracellular space] + H+ [extracellular space] → L-Arginine [cytosol] + H+ [cytosol]. L arganine reversible transport via proton symport, encoded by c_000000329150_4. MetaNetX MNXR95953.
- L-Arginine [extracellular space] ⇌ L-Arginine [cytosol]. ARGtiDF, encoded by c_000000329150_4. Rhea 32143, 32144; MetaNetX MNXR95951.
- Benzoate [extracellular space] ⇌ Benzoate [cytosol]. Benzoate transport (diffusion), spontaneous (no gene). Rhea 32811, 32812; MetaNetX MNXR96370.
- ATP [cytosol] + Deoxyribose [extracellular space] + H2O [cytosol] → ADP [cytosol] + Deoxyribose [cytosol] + H+ [cytosol] + Phosphate [cytosol]. Deoxyribose transport via ABC system, encoded by c_000000008294_23. MetaNetX MNXR97782.
- Fe2+ [extracellular space] → Fe2+ [cytosol]. Iron  II  transport, encoded by c_000000001810_9 or c_000000009675_3 or c_000000025833_8. Rhea 28486, 28487; MetaNetX MNXR99505.
- D-Glucose [extracellular space] + H+ [extracellular space] → D-Glucose [cytosol] + H+ [cytosol]. D-glucose transport in via proton symport, encoded by c_000000001749_7. MetaNetX MNXR100238.
- H2O [extracellular space] ⇌ H2O [cytosol]. H2O transport via diffusion, spontaneous (no gene). Rhea 29667, 29668; MetaNetX MNXR98641.
- L-Lysine [extracellular space] ⇌ L-Lysine [cytosol]. LYStiDF, encoded by c_000000329150_4. MetaNetX MNXR101269.
- H+ [extracellular space] + L-Lactate [extracellular space] → H+ [cytosol] + L-Lactate [cytosol]. L lactate reversible transport via proton symport, encoded by c_000000004018_7. Rhea 29415, 29416; MetaNetX MNXR101277.
- ATP [cytosol] + H2O [cytosol] + Maltotetraose [extracellular space] → ADP [cytosol] + H+ [cytosol] + Maltotetraose [cytosol] + Phosphate [cytosol]. Maltotetraose transport via ABC system (EC 3.6.3), encoded by c_000000004947_46. MetaNetX MNXR101360.
- H+ [extracellular space] + Maltose [extracellular space] → H+ [cytosol] + Maltose [cytosol]. Maltose transport in via proton symport, encoded by c_000000004947_47. MetaNetX MNXR101365.
- H+ [extracellular space] + D-Mannose [extracellular space] → H+ [cytosol] + D-Mannose [cytosol]. D mannose transport in via proton symport, encoded by c_000000001749_7 or c_000000004947_47. MetaNetX MNXR101403.
- H+ [extracellular space] + Sodium [cytosol] → H+ [cytosol] + Sodium [extracellular space]. Sodium proton antiporter  HNA is 11, encoded by c_000000001749_27 or c_000000001749_28 or c_000000001749_29 or c_000000001749_32 or c_000000001749_34 or c_000000002768_37 or c_000000004947_51. Rhea 29419, 29420; MetaNetX MNXR101803.
- Ornithine [extracellular space] ⇌ Ornithine [cytosol]. Ornithine transport via diffusion, encoded by c_000000329150_4. MetaNetX MNXR102223.
- H+ [extracellular space] + Phosphate [extracellular space] → H+ [cytosol] + Phosphate [cytosol]. Phosphate reversible transport via symport, encoded by c_000000005343_6. Rhea 29939, 29940; MetaNetX MNXR102872.
- Sodium [extracellular space] + L-Proline [extracellular space] → Sodium [cytosol] + L-Proline [cytosol]. Na+/Proline-L symporter, encoded by c_000000002768_19. Rhea 28967, 28968; MetaNetX MNXR103197.
- H+ [extracellular space] + Spermidine [cytosol] → H+ [cytosol] + Spermidine [extracellular space]. Spermidine transport in via proton antiport, encoded by c_000000006513_34. Rhea 28735, 28736; MetaNetX MNXR104497.
- H+ [extracellular space] + Sucrose [extracellular space] → H+ [cytosol] + Sucrose [cytosol]. Sucrose transport in via proton symport, encoded by c_000000004947_47. MetaNetX MNXR104640.
- Sodium [extracellular space] + Thymidine [extracellular space] → Sodium [cytosol] + Thymidine [cytosol]. Thymidine transport in via sodium symport, no gene assigned. MetaNetX MNXR104819.
Boundary reactions, cytosol, both ways: (R)-Propane-1,2-diol; N-Acetyl-L-glutamate; D-Aspartate; 4-Aminobutanal.
Boundary reactions, extracellular space, both ways: L-Arabinose; Ethanolamine; Glycolaldehyde; Nitric oxide; Octadecenoate (n-C18:1); Protoheme; L-Homoserine.
Boundary reactions, extracellular space, leaves the system: NMN.

Subsystem: Transport, extracellular